One subsystem of 519441.6 (emmamglass/PATHGENN), a genome-scale metabolic model of Streptobacillus moniliformis DSM 12112: 15 reactions and 14 genes.
The model file names no subsystems; reactions are grouped by the subsystem or pathway that their identifiers have in BiGG, VMH, KEGG or MetaCyc, so a group may be only a fragment of its pathway.
Gene identifiers with a prefix, such as smf:Smon_0152, appear to be sequence matches in KEGG and can belong to other species.

- N-Acetyl-beta-D-galactosamine + Protein N-pros-phosphohistidine <-> N-Acetyl-D-galactosamine 6-phosphate + Protein histidine in the cytosol. Protein-N(pai)-phosphohistidine:N-Acetyl-D-galactosamine N(pai)-phosphotransferase (EC 2.7.1.69), encoded by smf:Smon_0152 or smf:Smon_0151 or smf:Smon_0150 or smf:Smon_0153.
- Dulcose + Protein N-pros-phosphohistidine <-> Galactitol 1-phosphate + Protein histidine in the cytosol. Protein-N(pai)-phosphohistidine:sugar N(pai)-phosphotransferase (EC 2.7.1.69), encoded by smf:Smon_1400.
- beta-Lactose + Protein N-pros-phosphohistidine <-> Lactose-6-phosphate + Protein histidine in the cytosol. Protein-N(pai)-phosphohistidine:sugar N(pai)-phosphotransferase (EC 2.7.1.69), encoded by sib:SIR_0450 or str:Sterm_3458 or sri:SELR_04240.
- D-Chondrosamine + Protein N-pros-phosphohistidine <-> D-Galactosamine 6-phosphate + Protein histidine in the cytosol. Protein-N(Pai)-Phosphohistidine:D-Galactosamine N(Pai)-Phosphotransferase (EC 2.7.1.69), encoded by smf:Smon_0150.
- Galactose + ATP <-> D-Galactose 1-phosphate + ADP + H+ in the cytosol. ATP:D-galactose 1-phosphotransferase (EC 2.7.1.6), encoded by smf:Smon_0320.
- UDP-glucose + D-Galactose 1-phosphate <-> UDP-galactose + Glucose-1-phosphate in the cytosol. UDPglucose:alpha-D-galactose-1-phosphate uridylyltransferase (EC 2.7.7.12), encoded by smf:Smon_0323.
- UDP-glucose <-> UDP-galactose in the cytosol. 4-epimerase (EC 5.1.3.2), encoded by smf:Smon_0322.
- D-Tagatose 6-phosphate + CTP <-> H+ + CDP + D-Tagatose 1,6-biphosphate in the cytosol. CTP:D-Tagatose 6-phosphate 1-phosphotransferase (EC 2.7.1.11), encoded by smf:Smon_0412.
- D-Tagatose 1,6-biphosphate <-> Glycerone-phosphate + Glyceraldehyde3-phosphate in the cytosol. D-Tagatose 1,6-Bisphosphate D-Glyceraldehyde-3-Phosphate-Lyase (Glycerone-Phosphate-Forming) (EC 4.1.2.40), encoded by smf:Smon_0139.
- ITP + D-Tagatose 6-phosphate <-> H+ + IDP + D-Tagatose 1,6-biphosphate in the cytosol. ITP:D-Tagatose 6-phosphate 1-phosphotransferase (EC 2.7.1.11), encoded by smf:Smon_0412.
- UTP + D-Tagatose 6-phosphate <-> UDP + H+ + D-Tagatose 1,6-biphosphate in the cytosol. UTP:D-Tagatose 6-phosphate 1-phosphotransferase (EC 2.7.1.11), encoded by smf:Smon_0412.
- ATP + D-Tagatose 6-phosphate <-> ADP + H+ + D-Tagatose 1,6-biphosphate in the cytosol. ATP:D-tagatose-6-phosphate 1-phosphotransferase (EC 2.7.1.11, 2.7.1.144, 2.7.1.56), encoded by smf:Smon_0412.
- Stachyose + H2O <-> Manninotriose + D-Fructose in the cytosol. Stachyose Fructohydrolase (EC 3.2.1.26), encoded by kpj:N559_3834.
- H2O + Sucrose <-> D-Fructose + ALPHA-D-GLUCOSE in the cytosol. Sucrose Alpha-Glucohydrolase (EC 3.2.1.10, 3.2.1.20, 3.2.1.26), encoded by kpj:N559_3834.
- Melitose + H2O <-> Melibiose + D-Fructose in the cytosol. Raffinose Fructohydrolase (EC 3.2.1.26), encoded by kpj:N559_3834.

Genes: smf:Smon_0152, smf:Smon_0151, smf:Smon_0150, smf:Smon_0153, smf:Smon_0139, smf:Smon_1400, smf:Smon_0320, smf:Smon_0323, smf:Smon_0322, sib:SIR_0450, str:Sterm_3458, sri:SELR_04240, smf:Smon_0412, kpj:N559_3834

Subsystem: Galactose metabolism